A KEGG organism pathway
Organism: Citrobacter sp. CRE-46 (Prokaryotes > Bacteria > Enterobacteria > Citrobacter)
The steps and any description are KEGG's general ones. This genome's genes are matched to them by orthology.
Only part of this genome's gene assignments is listed here.

[Reactions]
Glucosylceramide => N-Acylsphingosine. Glucosylceramide + H2O <=> D-Glucose + N-Acylsphingosine (R01498, EC 3.2.1.45). Catalysed by glucosylceramidase: AN232_01315.
Lactosylceramide => Glucosylceramide. Lactosylceramide + H2O <=> Glucosylceramide + D-Galactose (R03355, EC 3.2.1.23). Catalysed by beta-galactosidase: lacZ (AN232_24680).
D-Glucosylsphingosine => Sphingosine. D-Glucosylsphingosine + H2O <=> D-Glucose + Sphingosine (R13178, EC 3.2.1.45). Catalysed by glucosylceramidase: AN232_01315.

This pathway is Sphingolipid metabolism - Citrobacter sp. CRE-46.
KEGG pathway cie00600
Class: Metabolism > Lipid metabolism
